# Pentose phosphate pathway - Klebsiella sp. PCX
KEGG pathway klx00030
Organism: Klebsiella sp. PCX (Prokaryotes > Bacteria > Enterobacteria > Klebsiella)
Genes are placed on KEGG's reference pathway by orthology. The organism may not use every step.
Only part of this genome's gene assignments is listed here.
Class: Metabolism > Carbohydrate metabolism

## Pentose phosphate pathway, non-oxidative phase, fructose-6P => ribose-5P (module M00007, complete in this genome)
(1) D-Fructose 6-phosphate + D-Glyceraldehyde 3-phosphate <=> D-Erythrose 4-phosphate + D-Xylulose 5-phosphate. Reaction R01067.
(2) D-Erythrose 4-phosphate + D-Fructose 6-phosphate <=> Sedoheptulose 7-phosphate + D-Glyceraldehyde 3-phosphate. Sedoheptulose 7-phosphate + D-Glyceraldehyde 3-phosphate <=> D-Erythrose 4-phosphate + D-Fructose 6-phosphate (R08575, EC 2.2.1.2). Catalysed by transaldolase: tal (GQR96_03505), tal (GQR96_09340), tal (GQR96_17915).
(3) Sedoheptulose 7-phosphate + D-Glyceraldehyde 3-phosphate <=> D-Ribose 5-phosphate + D-Xylulose 5-phosphate. Reaction R01641.
(4) D-Xylulose 5-phosphate <=> D-Ribulose 5-phosphate. D-Ribulose 5-phosphate <=> D-Xylulose 5-phosphate (R01529, EC 5.1.3.1). Catalysed by ribulose-phosphate 3-epimerase: rpe (GQR96_22885).
(5) D-Ribulose 5-phosphate <=> D-Ribose 5-phosphate. D-Ribose 5-phosphate <=> D-Ribulose 5-phosphate (R01056, EC 5.3.1.6). Catalysed by ribose 5-phosphate isomerase A: rpiA (GQR96_20795); ribose 5-phosphate isomerase B: rpiB (GQR96_09335).

## Entner-Doudoroff pathway, glucose-6P => glyceraldehyde-3P + pyruvate (module M00008, complete in this genome)
(1) beta-D-Glucose 6-phosphate => D-Glucono-1,5-lactone 6-phosphate. beta-D-Glucose 6-phosphate + NADP+ <=> D-Glucono-1,5-lactone 6-phosphate + NADPH + H+ (R02736, EC 1.1.1.363, 1.1.1.49). Catalysed by glucose-6-phosphate 1-dehydrogenase: zwf (GQR96_15405).
(2) D-Glucono-1,5-lactone 6-phosphate => 6-Phospho-D-gluconate. Reaction R02035.
(3) 6-Phospho-D-gluconate => 2-Dehydro-3-deoxy-6-phospho-D-gluconate. 6-Phospho-D-gluconate <=> 2-Dehydro-3-deoxy-6-phospho-D-gluconate + H2O (R02036, EC 4.2.1.12). Catalysed by phosphogluconate dehydratase: edd (GQR96_15400).
(4) 2-Dehydro-3-deoxy-6-phospho-D-gluconate <=> D-Glyceraldehyde 3-phosphate + Pyruvate. Reaction R05605.

## Pentose phosphate pathway (Pentose phosphate cycle) (module M00004, partly present)
(1) beta-D-Glucose 6-phosphate => D-Glucono-1,5-lactone 6-phosphate. Reaction R02736 (zwf), as in step 1 of module M00008. Alternatively: beta-D-Glucose 6-phosphate + NAD+ <=> D-Glucono-1,5-lactone 6-phosphate + NADH + H+ (R10907, EC 1.1.1.363). Catalysed by glucose-6-phosphate 1-dehydrogenase: zwf.
(2) D-Glucono-1,5-lactone 6-phosphate => 6-Phospho-D-gluconate. Reaction R02035.
(3) 6-Phospho-D-gluconate => D-Ribulose 5-phosphate. 6-Phospho-D-gluconate + NADP+ <=> D-Ribulose 5-phosphate + CO2 + NADPH + H+ (R01528, EC 1.1.1.44). Catalysed by 6-phosphogluconate dehydrogenase: gndA (GQR96_16425). Alternatively: 6-Phospho-D-gluconate + NAD+ <=> D-Ribulose 5-phosphate + CO2 + NADH + H+ (R10221, EC 1.1.1.343). Catalysed by 6-phosphogluconate dehydrogenase: gndA.
(4) D-Ribulose 5-phosphate <=> D-Xylulose 5-phosphate. Reaction R01529 (rpe), as in step 4 of module M00007.
(5) From the product of step 3: D-Ribulose 5-phosphate <=> D-Ribose 5-phosphate. Reaction R01056 (rpiA, rpiB), as in step 5 of module M00007.
(6) D-Ribose 5-phosphate + D-Xylulose 5-phosphate <=> Sedoheptulose 7-phosphate + D-Glyceraldehyde 3-phosphate. Reaction R01641.
(7) Sedoheptulose 7-phosphate + D-Glyceraldehyde 3-phosphate <=> D-Erythrose 4-phosphate + D-Fructose 6-phosphate. Reaction R08575 (tal), as in step 2 of module M00007.
(8) D-Erythrose 4-phosphate + D-Xylulose 5-phosphate <=> D-Fructose 6-phosphate + D-Glyceraldehyde 3-phosphate. Reaction R01067.
(9) D-Fructose 6-phosphate <=> alpha-D-Glucose 6-phosphate. alpha-D-Glucose 6-phosphate <=> D-Fructose 6-phosphate (R13199, EC 5.3.1.9). Catalysed by glucose-6-phosphate isomerase: pgi (GQR96_01290).
(10) alpha-D-Glucose 6-phosphate <=> beta-D-Glucose 6-phosphate (R02739, EC 5.3.1.9). Catalysed by glucose-6-phosphate isomerase: pgi.

## Further reactions
D-Fructose 6-phosphate => D-Fructose 1,6-bisphosphate. ATP + D-Fructose 6-phosphate <=> ADP + D-Fructose 1,6-bisphosphate (R00756, EC 2.7.1.11). Catalysed by 6-phosphofructokinase 2: pfkB (GQR96_14520).
D-Fructose 1,6-bisphosphate <=> D-Glyceraldehyde 3-phosphate. D-Fructose 1,6-bisphosphate <=> Glycerone phosphate + D-Glyceraldehyde 3-phosphate (R01068, EC 4.1.2.13). Catalysed by fructose-bisphosphate aldolase, class I: fbaB (GQR96_16675).
D-Ribose 5-phosphate <=> 5-Phospho-alpha-D-ribose 1-diphosphate. ATP + D-Ribose 5-phosphate <=> AMP + 5-Phospho-alpha-D-ribose 1-diphosphate (R01049, EC 2.7.6.1). Catalysed by ribose-phosphate pyrophosphokinase: prs (GQR96_14810).
D-Fructose 1,6-bisphosphate => D-Fructose 6-phosphate. D-Fructose 1,6-bisphosphate + H2O <=> D-Fructose 6-phosphate + Orthophosphate (R00762, EC 3.1.3.11). Catalysed by fructose-1,6-bisphosphatase II: glpX (GQR96_24100); fructose-1,6-bisphosphatase I: fbp (GQR96_02315).
alpha-D-Glucose 6-phosphate <=> beta-D-Fructose 6-phosphate (R02740, EC 5.3.1.9). Catalysed by glucose-6-phosphate isomerase: pgi.
D-Gluconic acid => 6-Phospho-D-gluconate. ATP + D-Gluconic acid <=> ADP + 6-Phospho-D-gluconate (R01737, EC 2.7.1.12). Catalysed by gluconokinase: gntK (GQR96_23105).
D-Gluconic acid <=> 2-Keto-D-gluconic acid. D-Gluconic acid + NADP+ <=> 2-Keto-D-gluconic acid + NADPH + H+ (R01739, EC 1.1.1.215). Catalysed by glyoxylate/hydroxypyruvate/2-ketogluconate reductase: ghrB (GQR96_23690).
D-Gluconic acid => 2-Keto-D-gluconic acid. D-Gluconic acid + FAD <=> 2-Keto-D-gluconic acid + FADH2 (R01741, EC 1.1.99.3). Catalysed by gluconate 2-dehydrogenase gamma chain: GQR96_13990.
D-Ribose <=> D-Ribose 5-phosphate. ATP + D-Ribose <=> ADP + D-Ribose 5-phosphate (R01051, EC 2.7.1.15). Catalysed by ribokinase: rbsK (GQR96_00055), GQR96_12040.
alpha-D-Ribose 1-phosphate <=> D-Ribose 5-phosphate (R01057, EC 5.4.2.2, 5.4.2.7). Catalysed by phosphoglucomutase: pgm (GQR96_07235); phosphopentomutase: deoB (GQR96_03375).
2-Deoxy-D-ribose 1-phosphate <=> 2-Deoxy-D-ribose 5-phosphate (R02749, EC 5.4.2.7). Catalysed by phosphopentomutase: deoB.
2-Deoxy-D-ribose 5-phosphate <=> D-Glyceraldehyde 3-phosphate. 2-Deoxy-D-ribose 5-phosphate <=> D-Glyceraldehyde 3-phosphate + Acetaldehyde (R01066, EC 4.1.2.4). Catalysed by deoxyribose-phosphate aldolase: deoC (GQR96_03365).
Deoxyribose <=> 2-Deoxy-D-ribose 5-phosphate. 2-Deoxy-D-ribose 5-phosphate + ADP <=> Deoxyribose + ATP (R02750, EC 2.7.1.15). Catalysed by ribokinase: rbsK, GQR96_12040.
D-Ribose 1,5-bisphosphate => 5-Phospho-alpha-D-ribose 1-diphosphate. D-Ribose 1,5-bisphosphate + ATP <=> 5-Phospho-alpha-D-ribose 1-diphosphate + ADP (R06836, EC 2.7.4.23). Catalysed by ribose 1,5-bisphosphokinase: phnN (GQR96_01675).

## Modules complete in this genome
PRPP biosynthesis, ribose-5P => PRPP (M00005)
Pentose phosphate pathway, non-oxidative phase, fructose-6P => ribose-5P (M00007)
Entner-Doudoroff pathway, glucose-6P => glyceraldehyde-3P + pyruvate (M00008)
